AGORA 1.03 Lautropia mirabilis ATCC 51599: Cell wall biosynthesis
Organism: Lautropia mirabilis ATCC 51599
37 reactions and 22 genes.

reaction | equation | compartment | EC | gene rule | PMID
CDPEAS: R07384 | CMP + 2 H+ + Plasmenylethanolamine <=> 1-Alkenyl-2-acylglycerol + CDP-ethanolamine(1-) | cytosol | - | g.3587.peg.2106 | -
ETHAAL: Ethanolamine ammonia-lyase | Ethanolamine => acetaldehyde + Ammonium | cytosol | 4.3.1.7 | g.3587.peg.2248 | -
ETHAP: Ethanolamine phosphorylase | Ethanolamine + phosphate => (2-Aminoethyl)phosphonate + Hydrogen peroxide | cytosol | - | g.3587.peg.6 | -
G1PACT: glucosamine-1-phosphate N-acetyltransferase | Acetyl-CoA + D-Glucosamine 1-phosphate => N-Acetyl-D-glucosamine 1-phosphate + CoA + H+ | cytosol | 2.3.1.157, 2.3.1.4 | 887898.3.peg.1408 | -
GLNSP1: glutamine synthetase (uaaAgld) | ATP + Ammonium + Undecaprenyl-diphospho-N-acetylmuramoyl-(N-acetylglucosamine)-L-alanyl-D-glutamyl-L-lysyl-D-alanyl-D-alanine => ADP + H+ + phosphate + Undecaprenyl-diphospho-N-acetylmuramoyl-(N-acetylglucosamine)-L-alanyl-D-glutaminyl-L-lysyl-D-alanyl-D-alanine | cytosol | 6.3.1.2 | g.3587.peg.2161 | -
HDG3PACT: Hexadecanoyl(palmitoyl)-glycerol-3-phosphate O-acyltransferase | Glycerol 3-phosphate + fa6coa,Iso-C16:0 CoA Isohexadecanoyl-CoA <=> 1-hexadecanoyl-sn-glycerol 3-phosphate + CoA | cytosol | - | g.3587.peg.2610 and g.3587.peg.1062 | -
PGAMT: phosphoglucosamine mutase | D-Glucosamine 1-phosphate <=> D-Glucosamine 6-phosphate | cytosol | 5.4.2.10 | 887898.3.peg.2332 or 887898.3.peg.63 | -
SGAT: Stearoyl-glycerol-3-phosphate O-acyltransferase | Glycerol 3-phosphate + Stearoyl-CoA (n-C18:0CoA) => 1-octadecanoyl-sn-glycerol 3-phosphate + CoA | cytosol | - | g.3587.peg.2610 and g.3587.peg.1062 | -
TDG3PACT: Tetradecanoyl-CoA(myristoyl)-glycerol-3-phosphate O-acyltransferase | Glycerol 3-phosphate + Tetradecanoyl-CoA (n-C14:0CoA) <=> 1-tetradecanoyl-sn-glycerol 3-phosphate + CoA | cytosol | - | g.3587.peg.1062 and g.3587.peg.2610 | -
TDPDRE: DTDP-4-Dehydrorhamnose 3, 5-Epimerase | dTDP-4-dehydro-6-deoxy-alpha-D-glucose(2-) => dTDP-4-dehydro-6-deoxy-L-mannose(2-) | cytosol | 5.1.3.13 | g.3587.peg.2176 | -
TECA5S140: myristoyl-lipoteichoic acid synthesis (n=24), linked, N-acetylglucosamine substituted | Myristoyllipoteichoic acid (n=24), linked, unsubstituted + 24 UDP-N-acetyl-alpha-D-glucosamine(2-) <=> 24 H+ + Myristoyllipoteichoic acid (n=24), linked, N-acetyl-D-glucosamine + 24 UDP | cytosol | - | g.3587.peg.2256 or g.3587.peg.321 | -
TECA5S160: palmitoyl-lipoteichoic acid synthesis (n=24), linked, N-acetylglucosamine substituted | Palmitoyllipoteichoic acid (n=24), linked, unsubstituted + 24 UDP-N-acetyl-alpha-D-glucosamine(2-) <=> 24 H+ + Palmitoyllipoteichoic acid (n=24), linked, N-acetyl-D-glucosamine + 24 UDP | cytosol | - | g.3587.peg.321 or g.3587.peg.2256 | -
TECA5S180: stearoyl-lipoteichoic acid synthesis (n=24), linked, N-acetylglucosamine substituted | Stearoyllipoteichoic acid (n=24), linked, unsubstituted + 24 UDP-N-acetyl-alpha-D-glucosamine(2-) <=> 24 H+ + Stearoyllipoteichoic acid (n=24), linked, N-acetyl-D-glucosamine + 24 UDP | cytosol | - | g.3587.peg.2256 or g.3587.peg.321 | -
TECA5SAI15: anteisopentadecanoyl-lipoteichoic acid synthesis (n=24), linked, N-acetylglucosamine substituted | Anteisopentadecanoyllipoteichoic acid (n=24), linked, unsubstituted + 24 UDP-N-acetyl-alpha-D-glucosamine(2-) <=> Anteisopentadecanoyllipoteichoic acid (n=24), linked, N-acetyl-D-glucosamine + 24 H+ + 24 UDP | cytosol | - | g.3587.peg.2256 or g.3587.peg.321 | -
TECA5SAI17: anteisoheptadecanoyl-lipoteichoic acid synthesis (n=24), linked, N-acetylglucosamine substituted | Anteisoheptadecanoyllipoteichoic acid (n=24), linked, unsubstituted + 24 UDP-N-acetyl-alpha-D-glucosamine(2-) <=> Anteisoheptadecanoyllipoteichoic acid (n=24), linked, N-acetyl-D-glucosamine + 24 H+ + 24 UDP | cytosol | - | g.3587.peg.321 or g.3587.peg.2256 | -
TECA5SI14: isotetradecanoyl-lipoteichoic acid synthesis (n=24), linked, N-acetylglucosamine substituted | Isotetradecanoyllipoteichoic acid (n=24), linked, unsubstituted + 24 UDP-N-acetyl-alpha-D-glucosamine(2-) <=> 24 H+ + Isotetradecanoyllipoteichoic acid (n=24), linked, N-acetyl-D-glucosamine + 24 UDP | cytosol | - | g.3587.peg.321 or g.3587.peg.2256 | -
TECA5SI15: isopentadecanoyl-lipoteichoic acid synthesis (n=24), linked, N-acetylglucosamine substituted | Isopentadecanoyllipoteichoic acid (n=24), linked, unsubstituted + 24 UDP-N-acetyl-alpha-D-glucosamine(2-) <=> 24 H+ + Isopentadecanoyllipoteichoic acid (n=24), linked, N-acetyl-D-glucosamine + 24 UDP | cytosol | - | g.3587.peg.2256 or g.3587.peg.321 | -
TECA5SI16: isohexadecanoyl-lipoteichoic acid synthesis (n=24), linked, N-acetylglucosamine substituted | Isohexadecanoyllipoteichoic acid (n=24), linked, unsubstituted + 24 UDP-N-acetyl-alpha-D-glucosamine(2-) <=> 24 H+ + Isohexadecanoyllipoteichoic acid (n=24), linked, N-acetyl-D-glucosamine + 24 UDP | cytosol | - | g.3587.peg.2256 or g.3587.peg.321 | -
TECA5SI17: isoheptadecanoyl-lipoteichoic acid synthesis (n=24), linked, N-acetylglucosamine substituted | Isoheptadecanoyllipoteichoic acid (n=24), linked, unsubstituted + 24 UDP-N-acetyl-alpha-D-glucosamine(2-) <=> 24 H+ + Isoheptadecanoyllipoteichoic acid (n=24), linked, N-acetyl-D-glucosamine + 24 UDP | cytosol | - | g.3587.peg.321 or g.3587.peg.2256 | -
TECAAE: Teichoic acid D-alanine substituted export | Peptidoglycan polymer (n-1 subunits) + Prenol-45n teichoic acid-alanine substituted <=> glycerol teichoic acid (n=45), linked, D-ala substituted + Undecaprenyl phosphate | cytosol | - | g.3587.peg.1146 and unknown gene | -
ACGAMT: UDP-N-acetylglucosamine:undecaprenylphosphate N-acetylglucosamine -1-phosphate transferase | UDP-N-acetyl-alpha-D-glucosamine(2-) + Undecaprenyl phosphate => UMP + Undecaprenyl diphospho N-acetyl-glucosamine | cytosol | - | g.3587.peg.2256 or g.3587.peg.321 | -
PAPPT2: phospho-N-acetylmuramoyl-pentapeptide-transferase (gamma-glutamate) | UDP-N-acetylmuramoyl-L-alanyl-gamma-D-glutamyl-L-lysyl-D-alanyl-D-alanine + Undecaprenyl phosphate => Undecaprenyl-diphospho-N-acetylmuramoyl-L-alanyl-gamma-D-glutamyl-L-lysyl-D-alanyl-D-alanine + UMP | cytosol | 2.7.8.13 | g.3587.peg.2106 | -
UAGPT2: UDP-N-acetylglucosamine-N-acetylmuramyl-(pentapeptide)pyrophosphoryl-undecaprenol N-acetylglucosamine transferase | Undecaprenyl-diphospho-N-acetylmuramoyl-L-alanyl-gamma-D-glutamyl-L-lysyl-D-alanyl-D-alanine + UDP-N-acetyl-alpha-D-glucosamine(2-) => H+ + Undecaprenyl-diphospho-N-acetylmuramoyl-(N-acetylglucosamine)-L-alanyl-gamma-D-glutamyl-L-lysyl-D-alanyl-D-alanine + UDP | cytosol | 2.4.1.227 | g.3587.peg.2421 | -
GLNSP2: glutamine synthetase (uaaGgla) | ATP + Ammonium + Undecaprenyl-diphospho-N-acetylmuramoyl-(N-acetylglucosamine)-L-alanyl-gamma-D-glutamyl-L-lysyl-D-alanyl-D-alanine => ADP + H+ + phosphate + Undecaprenyl-diphospho-N-acetylmuramoyl-(N-acetylglucosamine)-L-alanyl-D-isoglutaminyl-L-lysyl-D-alanyl-D-alanine | cytosol | 6.3.1.2, 6.3.5.- | g.3587.peg.2161 | -
PAPPT3: phospho-N-acetylmuramoyl-pentapeptide-transferase (meso-2,6-diaminopimelate) | Undecaprenyl phosphate + UDP-N-acetylmuramoyl-L-alanyl-D-glutamyl-meso-2,6-diaminopimeloyl-D-alanyl-D-alanine => Undecaprenyl-diphospho-N-acetylmuramoyl-L-alanyl-D-glutamyl-meso-2,6-diaminopimeloyl-D-alanyl-D-alanine + UMP | cytosol | 2.7.8.13 | g.3587.peg.2106 | -
UAGPT3: UDP-N-acetylglucosamine-N-acetylmuramyl-(pentapeptide)pyrophosphoryl-undecaprenol N-acetylglucosamine transferase | UDP-N-acetyl-alpha-D-glucosamine(2-) + Undecaprenyl-diphospho-N-acetylmuramoyl-L-alanyl-D-glutamyl-meso-2,6-diaminopimeloyl-D-alanyl-D-alanine => H+ + Undecaprenyl-diphospho-N-acetylmuramoyl-(N-acetylglucosamine)-L-ala-D-glu-meso-2,6-diaminopimeloyl-D-ala-D-ala + UDP | cytosol | 2.4.1.227 | g.3587.peg.2421 | -
GLNSP3: glutamine synthetase (uaagmda) | ATP + Ammonium + Undecaprenyl-diphospho-N-acetylmuramoyl-(N-acetylglucosamine)-L-ala-D-glu-meso-2,6-diaminopimeloyl-D-ala-D-ala => ADP + H+ + phosphate + Undecaprenyl-diphospho-N-acetylmuramoyl-(N-acetylglucosamine)-L-alanyl-D-glutaminyl-meso-2,6-diaminopimeloyl-D-alanyl-D-alanine | cytosol | 6.3.1.2 | g.3587.peg.2161 | -
PEPGLY: Peptidoglycan subunit synthesis | Peptidoglycan polymer (n-1 subunits) + H+ + Undecaprenyl-diphospho-N-acetylmuramoyl-(N-acetylglucosamine)-L-ala-D-glu-meso-2,6-diaminopimeloyl-D-ala-D-ala => Peptidoglycan polymer (n subunits) + CO2 + Undecaprenyl diphosphate | cytosol | - | g.3587.peg.2347 or g.3587.peg.123 | -
UDCPDP: undecaprenyl-diphosphatase | H2O + Undecaprenyl diphosphate => H+ + phosphate + Undecaprenyl phosphate | cytosol | - | g.3587.peg.2430 | -
TECAGE: Teichoic acid glucose substituted export | Peptidoglycan polymer (n-1 subunits) + Prenol-45n teichoic acid-glucose substituted <=> glycerol teichoic acid (n=45), linked, glucose substituted + Undecaprenyl phosphate | cytosol | - | g.3587.peg.1146 and unknown gene | -
TECAUE: Teichoic acid unsubstituted export | Peptidoglycan polymer (n-1 subunits) + Prenol-45n teichoic acid <=> glycerol teichoic acid (n=45), linked, unsubstituted + Undecaprenyl phosphate | cytosol | - | unknown gene and g.3587.peg.1146 | -
UAPGR: UDP-N-acetylenolpyruvoylglucosamine reductase | H+ + NADPH + UDP-N-acetyl-3-O-(1-carboxyvinyl)-D-glucosamine => NADP+ + UDP-N-acetylmuramate | cytosol | 1.3.1.98 | g.3587.peg.1715 | -
UAMAS: UDP-N-acetylmuramoyl-L-alanine synthetase | L-alanine + ATP + UDP-N-acetylmuramate => ADP + H+ + phosphate + UDP-N-acetylmuramoyl-L-alanine | cytosol | 6.3.2.8 | g.3587.peg.2353 | -
UAMAGS: UDP-N-acetylmuramoyl-L-alanyl-D-glutamate synthetase | ATP + D-Glutamate + UDP-N-acetylmuramoyl-L-alanine => ADP + H+ + phosphate + UDP-N-acetylmuramoyl-L-alanyl-D-glutamate | cytosol | 6.3.2.9 | g.3587.peg.2482 | -
UAAGDS: UDP-N-acetylmuramoyl-L-alanyl-D-glutamyl-meso-2,6-diaminopimelate synthetase | meso-2,6-Diaminoheptanedioate + ATP + UDP-N-acetylmuramoyl-L-alanyl-D-glutamate => ADP + H+ + phosphate + UDP-N-acetylmuramoyl-L-alanyl-D-gamma-glutamyl-meso-2,6-diaminopimelate | cytosol | 6.3.2.13 | g.3587.peg.2245 | -
UGMDDS: UDP-N-acetylmuramoyl-L-alanyl-D-glutamyl-meso-2,6-diaminopimeloyl-D-alanyl-D-alanine synthetase | D-Alanyl-D-alanine + ATP + UDP-N-acetylmuramoyl-L-alanyl-D-gamma-glutamyl-meso-2,6-diaminopimelate => ADP + H+ + phosphate + UDP-N-acetylmuramoyl-L-alanyl-D-glutamyl-meso-2,6-diaminopimeloyl-D-alanyl-D-alanine | cytosol | 6.3.2.10 | unknown gene | -
UDCPDPS: Undecaprenyl diphosphate synthase | Farnesyl diphosphate + 8 Isopentenyl diphosphate => 8 Diphosphate + Undecaprenyl diphosphate | cytosol | 2.5.1, 2.5.1.31, 2.5.1. | g.3587.peg.1782 | -

Genes: g.3587.peg.2256, g.3587.peg.321, g.3587.peg.2106, g.3587.peg.2248, g.3587.peg.6, 887898.3.peg.1408, g.3587.peg.2161, g.3587.peg.2610, g.3587.peg.1062, g.3587.peg.2347, g.3587.peg.123, 887898.3.peg.2332, 887898.3.peg.63, g.3587.peg.2176, g.3587.peg.1146, g.3587.peg.2245, g.3587.peg.2421, g.3587.peg.2482, g.3587.peg.2353, g.3587.peg.1715, g.3587.peg.2430, g.3587.peg.1782